Pathway: Metabolic pathways - Pseudoalteromonas sp. CF6-2 (part 1 of 5)
KEGG pathway pscf01100
Organism: Pseudoalteromonas sp. CF6-2 (Prokaryotes > Bacteria > other Gammaproteobacteria > Pseudoalteromonas)
Derived from the reference map by orthology, which does not show that the pathway is active here.
Only part of this genome's gene assignments is listed here.
Class: Pathway map

beta-Oxidation (module M00087, complete in this genome)
Step 1: Palmitoyl-CoA <=> trans-Hexadec-2-enoyl-CoA. Reaction R01279.
Step 2: trans-Hexadec-2-enoyl-CoA <=> (S)-3-Hydroxyhexadecanoyl-CoA. (S)-3-Hydroxyhexadecanoyl-CoA <=> trans-Hexadec-2-enoyl-CoA + H2O (R04738, EC 4.2.1.17). Catalysed by 3-hydroxyacyl-CoA dehydrogenase / enoyl-CoA hydratase / 3-hydroxybutyryl-CoA epimerase: fadJ (L3Q70_11480); 3-hydroxyacyl-CoA dehydrogenase / enoyl-CoA hydratase / 3-hydroxybutyryl-CoA epimerase / enoyl-CoA isomerase: fadB (L3Q70_00050).
Step 3: (S)-3-Hydroxyhexadecanoyl-CoA <=> 3-Oxopalmitoyl-CoA. (S)-3-Hydroxyhexadecanoyl-CoA + NAD+ <=> 3-Oxopalmitoyl-CoA + NADH + H+ (R04737, EC 1.1.1.35). Catalysed by 3-hydroxyacyl-CoA dehydrogenase / enoyl-CoA hydratase / 3-hydroxybutyryl-CoA epimerase: fadJ; 3-hydroxyacyl-CoA dehydrogenase / enoyl-CoA hydratase / 3-hydroxybutyryl-CoA epimerase / enoyl-CoA isomerase: fadB.
Step 4: 3-Oxopalmitoyl-CoA <=> Tetradecanoyl-CoA + Acetyl-CoA. Tetradecanoyl-CoA + Acetyl-CoA <=> CoA + 3-Oxopalmitoyl-CoA (R03991, EC 2.3.1.16). Catalysed by acetyl-CoA acyltransferase: fadA (L3Q70_00045), fadI (L3Q70_11485).
Step 5: Tetradecanoyl-CoA <=> trans-Tetradec-2-enoyl-CoA. Reaction R03990.
Step 6: trans-Tetradec-2-enoyl-CoA <=> (S)-3-Hydroxytetradecanoyl-CoA. (S)-3-Hydroxytetradecanoyl-CoA <=> trans-Tetradec-2-enoyl-CoA + H2O (R04740, EC 4.2.1.17). Catalysed by 3-hydroxyacyl-CoA dehydrogenase / enoyl-CoA hydratase / 3-hydroxybutyryl-CoA epimerase: fadJ; 3-hydroxyacyl-CoA dehydrogenase / enoyl-CoA hydratase / 3-hydroxybutyryl-CoA epimerase / enoyl-CoA isomerase: fadB.
Step 7: (S)-3-Hydroxytetradecanoyl-CoA <=> 3-Oxotetradecanoyl-CoA. (S)-3-Hydroxytetradecanoyl-CoA + NAD+ <=> 3-Oxotetradecanoyl-CoA + NADH (R04739, EC 1.1.1.35). Catalysed by 3-hydroxyacyl-CoA dehydrogenase / enoyl-CoA hydratase / 3-hydroxybutyryl-CoA epimerase: fadJ; 3-hydroxyacyl-CoA dehydrogenase / enoyl-CoA hydratase / 3-hydroxybutyryl-CoA epimerase / enoyl-CoA isomerase: fadB.
Step 8: 3-Oxotetradecanoyl-CoA <=> Lauroyl-CoA + Acetyl-CoA. Lauroyl-CoA + Acetyl-CoA <=> CoA + 3-Oxotetradecanoyl-CoA (R03858, EC 2.3.1.16). Catalysed by acetyl-CoA acyltransferase: fadA, fadI.
Step 9: Lauroyl-CoA <=> 2-trans-Dodecenoyl-CoA. Reaction R03857.
Step 10: 2-trans-Dodecenoyl-CoA <=> (S)-3-Hydroxydodecanoyl-CoA. (S)-3-Hydroxydodecanoyl-CoA <=> 2-trans-Dodecenoyl-CoA + H2O (R04170, EC 4.2.1.17). Catalysed by 3-hydroxyacyl-CoA dehydrogenase / enoyl-CoA hydratase / 3-hydroxybutyryl-CoA epimerase: fadJ; 3-hydroxyacyl-CoA dehydrogenase / enoyl-CoA hydratase / 3-hydroxybutyryl-CoA epimerase / enoyl-CoA isomerase: fadB.
Step 11: (S)-3-Hydroxydodecanoyl-CoA <=> 3-Oxododecanoyl-CoA. (S)-3-Hydroxydodecanoyl-CoA + NAD+ <=> 3-Oxododecanoyl-CoA + NADH + H+ (R04741, EC 1.1.1.35). Catalysed by 3-hydroxyacyl-CoA dehydrogenase / enoyl-CoA hydratase / 3-hydroxybutyryl-CoA epimerase: fadJ; 3-hydroxyacyl-CoA dehydrogenase / enoyl-CoA hydratase / 3-hydroxybutyryl-CoA epimerase / enoyl-CoA isomerase: fadB.
Step 12: 3-Oxododecanoyl-CoA <=> Decanoyl-CoA + Acetyl-CoA. Decanoyl-CoA + Acetyl-CoA <=> CoA + 3-Oxododecanoyl-CoA (R04742, EC 2.3.1.16). Catalysed by acetyl-CoA acyltransferase: fadA, fadI.
Step 13: Decanoyl-CoA <=> trans-Dec-2-enoyl-CoA. Reaction R04754.
Step 14: trans-Dec-2-enoyl-CoA <=> (S)-Hydroxydecanoyl-CoA. (S)-Hydroxydecanoyl-CoA <=> trans-Dec-2-enoyl-CoA + H2O (R04744, EC 4.2.1.17). Catalysed by 3-hydroxyacyl-CoA dehydrogenase / enoyl-CoA hydratase / 3-hydroxybutyryl-CoA epimerase: fadJ; 3-hydroxyacyl-CoA dehydrogenase / enoyl-CoA hydratase / 3-hydroxybutyryl-CoA epimerase / enoyl-CoA isomerase: fadB.
Step 15: (S)-Hydroxydecanoyl-CoA <=> 3-Oxodecanoyl-CoA. Reaction R04743.
Step 16: 3-Oxodecanoyl-CoA <=> Octanoyl-CoA + Acetyl-CoA. Octanoyl-CoA + Acetyl-CoA <=> CoA + 3-Oxodecanoyl-CoA (R03778, EC 2.3.1.16). Catalysed by acetyl-CoA acyltransferase: fadA, fadI.
Step 17: Octanoyl-CoA <=> trans-Oct-2-enoyl-CoA. Reaction R03777.
Step 18: trans-Oct-2-enoyl-CoA <=> (S)-3-Hydroxyoctanoyl-CoA. (S)-3-Hydroxyoctanoyl-CoA <=> trans-Oct-2-enoyl-CoA + H2O (R04746, EC 4.2.1.17). Catalysed by 3-hydroxyacyl-CoA dehydrogenase / enoyl-CoA hydratase / 3-hydroxybutyryl-CoA epimerase: fadJ; 3-hydroxyacyl-CoA dehydrogenase / enoyl-CoA hydratase / 3-hydroxybutyryl-CoA epimerase / enoyl-CoA isomerase: fadB.
Step 19: (S)-3-Hydroxyoctanoyl-CoA <=> 3-Oxooctanoyl-CoA. (S)-3-Hydroxyoctanoyl-CoA + NAD+ <=> 3-Oxooctanoyl-CoA + NADH + H+ (R04745, EC 1.1.1.35). Catalysed by 3-hydroxyacyl-CoA dehydrogenase / enoyl-CoA hydratase / 3-hydroxybutyryl-CoA epimerase: fadJ; 3-hydroxyacyl-CoA dehydrogenase / enoyl-CoA hydratase / 3-hydroxybutyryl-CoA epimerase / enoyl-CoA isomerase: fadB.
Step 20: 3-Oxooctanoyl-CoA <=> Hexanoyl-CoA + Acetyl-CoA. Hexanoyl-CoA + Acetyl-CoA <=> CoA + 3-Oxooctanoyl-CoA (R04747, EC 2.3.1.16). Catalysed by acetyl-CoA acyltransferase: fadA, fadI.
Step 21: Hexanoyl-CoA <=> trans-Hex-2-enoyl-CoA. Reaction R04751.
Step 22: trans-Hex-2-enoyl-CoA <=> (S)-Hydroxyhexanoyl-CoA. (S)-Hydroxyhexanoyl-CoA <=> trans-Hex-2-enoyl-CoA + H2O (R04749, EC 4.2.1.17). Catalysed by 3-hydroxyacyl-CoA dehydrogenase / enoyl-CoA hydratase / 3-hydroxybutyryl-CoA epimerase: fadJ; 3-hydroxyacyl-CoA dehydrogenase / enoyl-CoA hydratase / 3-hydroxybutyryl-CoA epimerase / enoyl-CoA isomerase: fadB.
Step 23: (S)-Hydroxyhexanoyl-CoA <=> 3-Oxohexanoyl-CoA. (S)-Hydroxyhexanoyl-CoA + NAD+ <=> 3-Oxohexanoyl-CoA + NADH + H+ (R04748, EC 1.1.1.35). Catalysed by 3-hydroxyacyl-CoA dehydrogenase / enoyl-CoA hydratase / 3-hydroxybutyryl-CoA epimerase: fadJ; 3-hydroxyacyl-CoA dehydrogenase / enoyl-CoA hydratase / 3-hydroxybutyryl-CoA epimerase / enoyl-CoA isomerase: fadB.
Step 24: 3-Oxohexanoyl-CoA <=> Butanoyl-CoA + Acetyl-CoA. Acetyl-CoA + Butanoyl-CoA <=> CoA + 3-Oxohexanoyl-CoA (R01177, EC 2.3.1.16, 2.3.1.9). Catalysed by acetyl-CoA C-acetyltransferase: L3Q70_08200; acetyl-CoA acyltransferase: fadA, fadI.
Step 25: Butanoyl-CoA <=> Crotonoyl-CoA. Reaction R01175.
Step 26: Crotonoyl-CoA <=> (S)-3-Hydroxybutanoyl-CoA. (S)-3-Hydroxybutanoyl-CoA <=> Crotonoyl-CoA + H2O (R03026, EC 4.2.1.17). Catalysed by 3-hydroxyacyl-CoA dehydrogenase / enoyl-CoA hydratase / 3-hydroxybutyryl-CoA epimerase: fadJ; 3-hydroxyacyl-CoA dehydrogenase / enoyl-CoA hydratase / 3-hydroxybutyryl-CoA epimerase / enoyl-CoA isomerase: fadB.
Step 27: (S)-3-Hydroxybutanoyl-CoA <=> Acetoacetyl-CoA. (S)-3-Hydroxybutanoyl-CoA + NAD+ <=> Acetoacetyl-CoA + NADH + H+ (R01975, EC 1.1.1.35). Catalysed by 3-hydroxyacyl-CoA dehydrogenase / enoyl-CoA hydratase / 3-hydroxybutyryl-CoA epimerase: fadJ; 3-hydroxyacyl-CoA dehydrogenase / enoyl-CoA hydratase / 3-hydroxybutyryl-CoA epimerase / enoyl-CoA isomerase: fadB.
Step 28: Acetoacetyl-CoA <=> Acetyl-CoA. 2 Acetyl-CoA <=> CoA + Acetoacetyl-CoA (R00238, EC 2.3.1.16, 2.3.1.9). Catalysed by acetyl-CoA C-acetyltransferase: L3Q70_08200; acetyl-CoA acyltransferase: fadA, fadI.

Fatty acid biosynthesis, elongation (module M00083, complete in this genome)
Step 1: Acetyl-[acyl-carrier protein] + Malonyl-[acyl-carrier protein] <=> Acetoacetyl-[acp]. Reaction R04355.
Step 2: Acetoacetyl-[acp] <=> (3R)-3-Hydroxybutanoyl-[acyl-carrier protein]. (3R)-3-Hydroxybutanoyl-[acyl-carrier protein] + NADP+ <=> Acetoacetyl-[acp] + NADPH + H+ (R04533, EC 1.1.1.100). Catalysed by 3-oxoacyl-[acyl-carrier protein] reductase: fabG (L3Q70_09250).
Step 3: (3R)-3-Hydroxybutanoyl-[acyl-carrier protein] <=> But-2-enoyl-[acyl-carrier protein]. (3R)-3-Hydroxybutanoyl-[acyl-carrier protein] <=> But-2-enoyl-[acyl-carrier protein] + H2O (R04428, EC 4.2.1.59). Catalysed by 3-hydroxyacyl-[acyl-carrier protein] dehydratase / trans-2-decenoyl-[acyl-carrier protein] isomerase: fabA (L3Q70_08285).
Step 4: But-2-enoyl-[acyl-carrier protein] <=> Butyryl-[acp]. Reaction R04429 or R04430.
Step 5: Butyryl-[acp] + Malonyl-[acyl-carrier protein] <=> 3-Oxohexanoyl-[acp]. Reaction R04952.
Step 6: 3-Oxohexanoyl-[acp] <=> (3R)-3-Hydroxyhexanoyl-[acyl-carrier protein]. (3R)-3-Hydroxyhexanoyl-[acyl-carrier protein] + NADP+ <=> 3-Oxohexanoyl-[acp] + NADPH + H+ (R04953, EC 1.1.1.100). Catalysed by 3-oxoacyl-[acyl-carrier protein] reductase: fabG.
Step 7: (3R)-3-Hydroxyhexanoyl-[acyl-carrier protein] <=> trans-Hex-2-enoyl-[acp]. (3R)-3-Hydroxyhexanoyl-[acyl-carrier protein] <=> trans-Hex-2-enoyl-[acp] + H2O (R04954, EC 4.2.1.59). Catalysed by 3-hydroxyacyl-[acyl-carrier protein] dehydratase / trans-2-decenoyl-[acyl-carrier protein] isomerase: fabA.
Step 8: trans-Hex-2-enoyl-[acp] <=> Hexanoyl-[acp]. Reaction R04955 or R04956.
Step 9: Hexanoyl-[acp] + Malonyl-[acyl-carrier protein] <=> 3-Oxooctanoyl-[acp]. Reaction R04957.
Step 10: 3-Oxooctanoyl-[acp] <=> (3R)-3-Hydroxyoctanoyl-[acyl-carrier protein]. (3R)-3-Hydroxyoctanoyl-[acyl-carrier protein] + NADP+ <=> 3-Oxooctanoyl-[acp] + NADPH + H+ (R04536, EC 1.1.1.100). Catalysed by 3-oxoacyl-[acyl-carrier protein] reductase: fabG.
Step 11: (3R)-3-Hydroxyoctanoyl-[acyl-carrier protein] <=> trans-Oct-2-enoyl-[acp]. (3R)-3-Hydroxyoctanoyl-[acyl-carrier protein] <=> trans-Oct-2-enoyl-[acp] + H2O (R04537, EC 4.2.1.59). Catalysed by 3-hydroxyacyl-[acyl-carrier protein] dehydratase / trans-2-decenoyl-[acyl-carrier protein] isomerase: fabA.
Step 12: trans-Oct-2-enoyl-[acp] <=> Octanoyl-[acp]. Reaction R04958 or R04959.
Step 13: Octanoyl-[acp] + Malonyl-[acyl-carrier protein] <=> 3-Oxodecanoyl-[acp]. Reaction R04960.
Step 14: 3-Oxodecanoyl-[acp] <=> (3R)-3-Hydroxydecanoyl-[acyl-carrier protein]. (3R)-3-Hydroxydecanoyl-[acyl-carrier protein] + NADP+ <=> 3-Oxodecanoyl-[acp] + NADPH (R04534, EC 1.1.1.100). Catalysed by 3-oxoacyl-[acyl-carrier protein] reductase: fabG.
Step 15: (3R)-3-Hydroxydecanoyl-[acyl-carrier protein] <=> trans-Dec-2-enoyl-[acp]. (3R)-3-Hydroxydecanoyl-[acyl-carrier protein] <=> trans-Dec-2-enoyl-[acp] + H2O (R04535, EC 4.2.1.59). Catalysed by 3-hydroxyacyl-[acyl-carrier protein] dehydratase / trans-2-decenoyl-[acyl-carrier protein] isomerase: fabA.
Step 16: trans-Dec-2-enoyl-[acp] <=> Decanoyl-[acp]. Reaction R04961 or R04962.
Step 17: Decanoyl-[acp] + Malonyl-[acyl-carrier protein] <=> 3-Oxododecanoyl-[acp]. Reaction R04963.
Step 18: 3-Oxododecanoyl-[acp] <=> (3R)-3-Hydroxydodecanoyl-[acyl-carrier protein]. (3R)-3-Hydroxydodecanoyl-[acyl-carrier protein] + NADP+ <=> 3-Oxododecanoyl-[acp] + NADPH + H+ (R04964, EC 1.1.1.100). Catalysed by 3-oxoacyl-[acyl-carrier protein] reductase: fabG.
Step 19: (3R)-3-Hydroxydodecanoyl-[acyl-carrier protein] <=> trans-Dodec-2-enoyl-[acp]. (3R)-3-Hydroxydodecanoyl-[acyl-carrier protein] <=> trans-Dodec-2-enoyl-[acp] + H2O (R04965, EC 4.2.1.59). Catalysed by 3-hydroxyacyl-[acyl-carrier protein] dehydratase / trans-2-decenoyl-[acyl-carrier protein] isomerase: fabA.
Step 20: trans-Dodec-2-enoyl-[acp] <=> Dodecanoyl-[acyl-carrier protein]. Reaction R04724 or R04725.
Step 21: Dodecanoyl-[acyl-carrier protein] + Malonyl-[acyl-carrier protein] <=> 3-Oxotetradecanoyl-[acp]. Reaction R04726.
Step 22: 3-Oxotetradecanoyl-[acp] <=> (3R)-3-Hydroxytetradecanoyl-[acyl-carrier protein]. (3R)-3-Hydroxytetradecanoyl-[acyl-carrier protein] + NADP+ <=> 3-Oxotetradecanoyl-[acp] + NADPH + H+ (R04566, EC 1.1.1.100). Catalysed by 3-oxoacyl-[acyl-carrier protein] reductase: fabG.
Step 23: (3R)-3-Hydroxytetradecanoyl-[acyl-carrier protein] <=> trans-Tetradec-2-enoyl-[acp]. (3R)-3-Hydroxytetradecanoyl-[acyl-carrier protein] <=> trans-Tetradec-2-enoyl-[acp] + H2O (R04568, EC 4.2.1.59). Catalysed by 3-hydroxyacyl-[acyl-carrier protein] dehydratase / trans-2-decenoyl-[acyl-carrier protein] isomerase: fabA.
Step 24: trans-Tetradec-2-enoyl-[acp] <=> Tetradecanoyl-[acp]. Reaction R04966 or R04967.
Step 25: Tetradecanoyl-[acp] + Malonyl-[acyl-carrier protein] <=> 3-Oxohexadecanoyl-[acp]. Reaction R04968.
Step 26: 3-Oxohexadecanoyl-[acp] <=> (3R)-3-Hydroxypalmitoyl-[acyl-carrier protein]. (3R)-3-Hydroxypalmitoyl-[acyl-carrier protein] + NADP+ <=> 3-Oxohexadecanoyl-[acp] + NADPH + H+ (R04543, EC 1.1.1.100). Catalysed by 3-oxoacyl-[acyl-carrier protein] reductase: fabG.
Step 27: (3R)-3-Hydroxypalmitoyl-[acyl-carrier protein] <=> trans-Hexadec-2-enoyl-[acp]. (3R)-3-Hydroxypalmitoyl-[acyl-carrier protein] <=> trans-Hexadec-2-enoyl-[acp] + H2O (R04544, EC 4.2.1.59). Catalysed by 3-hydroxyacyl-[acyl-carrier protein] dehydratase / trans-2-decenoyl-[acyl-carrier protein] isomerase: fabA.
Step 28: trans-Hexadec-2-enoyl-[acp] <=> Hexadecanoyl-[acp]. Reaction R04969 or R04970.

Pentose phosphate pathway (Pentose phosphate cycle) (module M00004, complete in this genome)
Step 1: beta-D-Glucose 6-phosphate <=> D-Glucono-1,5-lactone 6-phosphate. beta-D-Glucose 6-phosphate + NADP+ <=> D-Glucono-1,5-lactone 6-phosphate + NADPH + H+ (R02736, EC 1.1.1.363, 1.1.1.49). Catalysed by glucose-6-phosphate 1-dehydrogenase: zwf (L3Q70_10640). Alternatively: beta-D-Glucose 6-phosphate + NAD+ <=> D-Glucono-1,5-lactone 6-phosphate + NADH + H+ (R10907, EC 1.1.1.363). Catalysed by glucose-6-phosphate 1-dehydrogenase: zwf.
Step 2: D-Glucono-1,5-lactone 6-phosphate <=> 6-Phospho-D-gluconate. D-Glucono-1,5-lactone 6-phosphate + H2O <=> 6-Phospho-D-gluconate (R02035, EC 3.1.1.31). Catalysed by 6-phosphogluconolactonase: pgl (L3Q70_10635).
Step 3: 6-Phospho-D-gluconate <=> D-Ribulose 5-phosphate. 6-Phospho-D-gluconate + NADP+ <=> D-Ribulose 5-phosphate + CO2 + NADPH + H+ (R01528, EC 1.1.1.44). Catalysed by 6-phosphogluconate dehydrogenase: gndA (L3Q70_08780). Alternatively: 6-Phospho-D-gluconate + NAD+ <=> D-Ribulose 5-phosphate + CO2 + NADH + H+ (R10221, EC 1.1.1.343). Catalysed by 6-phosphogluconate dehydrogenase: gndA.
Step 4: D-Ribulose 5-phosphate <=> D-Xylulose 5-phosphate (R01529, EC 5.1.3.1). Catalysed by ribulose-phosphate 3-epimerase: rpe (L3Q70_02050).
Step 5: From the product of step 3: D-Ribulose 5-phosphate <=> D-Ribose 5-phosphate. D-Ribose 5-phosphate <=> D-Ribulose 5-phosphate (R01056, EC 5.3.1.6). Catalysed by ribose 5-phosphate isomerase A: rpiA (L3Q70_03805).
Step 6: D-Ribose 5-phosphate + D-Xylulose 5-phosphate <=> Sedoheptulose 7-phosphate + D-Glyceraldehyde 3-phosphate. Sedoheptulose 7-phosphate + D-Glyceraldehyde 3-phosphate <=> D-Ribose 5-phosphate + D-Xylulose 5-phosphate (R01641, EC 2.2.1.1). Catalysed by transketolase: tkt (L3Q70_13175), tkt (L3Q70_16410).
Step 7: Sedoheptulose 7-phosphate + D-Glyceraldehyde 3-phosphate <=> D-Erythrose 4-phosphate + D-Fructose 6-phosphate (R08575, EC 2.2.1.2). Catalysed by transaldolase: tal (L3Q70_03780), tal (L3Q70_16405).
Step 8: D-Erythrose 4-phosphate + D-Xylulose 5-phosphate <=> D-Fructose 6-phosphate + D-Glyceraldehyde 3-phosphate. D-Fructose 6-phosphate + D-Glyceraldehyde 3-phosphate <=> D-Erythrose 4-phosphate + D-Xylulose 5-phosphate (R01067, EC 2.2.1.1). Catalysed by transketolase: tkt.
Step 9: D-Fructose 6-phosphate <=> alpha-D-Glucose 6-phosphate. alpha-D-Glucose 6-phosphate <=> D-Fructose 6-phosphate (R13199, EC 5.3.1.9). Catalysed by glucose-6-phosphate isomerase: pgi (L3Q70_10645).
Step 10: alpha-D-Glucose 6-phosphate <=> beta-D-Glucose 6-phosphate (R02739, EC 5.3.1.9). Catalysed by glucose-6-phosphate isomerase: pgi.

Valine/isoleucine biosynthesis, pyruvate => valine / 2-oxobutanoate => isoleucine (module M00019, complete in this genome)
Step 1: Pyruvate <=> (S)-2-Acetolactate. (S)-2-Acetolactate + CO2 <=> 2 Pyruvate (R00226, EC 2.2.1.6). Catalysed by acetolactate synthase I/III small subunit: ilvN (L3Q70_18650); acetolactate synthase II small subunit: ilvM (L3Q70_14795).
Step 2: (S)-2-Acetolactate <=> 3-Hydroxy-3-methyl-2-oxobutanoic acid (R05071, EC 1.1.1.86). Catalysed by ketol-acid reductoisomerase: ilvC (L3Q70_05705).
Step 3: 3-Hydroxy-3-methyl-2-oxobutanoic acid => (R)-2,3-Dihydroxy-3-methylbutanoate. (R)-2,3-Dihydroxy-3-methylbutanoate + NADP+ <=> 3-Hydroxy-3-methyl-2-oxobutanoic acid + NADPH + H+ (R04440, EC 1.1.1.86). Catalysed by ketol-acid reductoisomerase: ilvC.
* Alternative to steps 2-3: (S)-2-Acetolactate => (R)-2,3-Dihydroxy-3-methylbutanoate. (R)-2,3-Dihydroxy-3-methylbutanoate + NADP+ <=> (S)-2-Acetolactate + NADPH + H+ (R04439, EC 1.1.1.86). Catalysed by ketol-acid reductoisomerase: ilvC.
Step 4: (R)-2,3-Dihydroxy-3-methylbutanoate <=> 3-Methyl-2-oxobutanoic acid. (R)-2,3-Dihydroxy-3-methylbutanoate <=> 3-Methyl-2-oxobutanoic acid + H2O (R04441, EC 4.2.1.9). Catalysed by dihydroxy-acid dehydratase: ilvD (L3Q70_14790).
Step 5: 3-Methyl-2-oxobutanoic acid <=> L-Valine. Reaction R01214.
Step 6: New starting compound: 2-Oxobutanoate <=> (S)-2-Aceto-2-hydroxybutanoate. Pyruvate + 2-Oxobutanoate <=> (S)-2-Aceto-2-hydroxybutanoate + CO2 (R08648, EC 2.2.1.6). Catalysed by acetolactate synthase I/III small subunit: ilvN; acetolactate synthase II small subunit: ilvM.
Step 7: (S)-2-Aceto-2-hydroxybutanoate <=> (R)-3-Hydroxy-3-methyl-2-oxopentanoate (R05069, EC 1.1.1.86). Catalysed by ketol-acid reductoisomerase: ilvC.
Step 8: (R)-3-Hydroxy-3-methyl-2-oxopentanoate => (R)-2,3-Dihydroxy-3-methylpentanoate. (R)-2,3-Dihydroxy-3-methylpentanoate + NADP+ <=> (R)-3-Hydroxy-3-methyl-2-oxopentanoate + NADPH + H+ (R05068, EC 1.1.1.86). Catalysed by ketol-acid reductoisomerase: ilvC.
Step 9: (R)-2,3-Dihydroxy-3-methylpentanoate <=> (S)-3-Methyl-2-oxopentanoic acid. (R)-2,3-Dihydroxy-3-methylpentanoate <=> (S)-3-Methyl-2-oxopentanoic acid + H2O (R05070, EC 4.2.1.9). Catalysed by dihydroxy-acid dehydratase: ilvD.
Step 10: (S)-3-Methyl-2-oxopentanoic acid <=> L-Isoleucine. Reaction R02199.

Histidine biosynthesis, PRPP => histidine (module M00026, complete in this genome)
Step 1: 5-Phospho-alpha-D-ribose 1-diphosphate <=> 1-(5-Phospho-D-ribosyl)-ATP. 1-(5-Phospho-D-ribosyl)-ATP + Diphosphate <=> ATP + 5-Phospho-alpha-D-ribose 1-diphosphate (R01071, EC 2.4.2.17). Catalysed by ATP phosphoribosyltransferase: hisG (L3Q70_18535).
Step 2: 1-(5-Phospho-D-ribosyl)-ATP <=> Phosphoribosyl-AMP. 1-(5-Phospho-D-ribosyl)-ATP + H2O <=> Phosphoribosyl-AMP + Diphosphate (R04035, EC 3.6.1.31). Catalysed by phosphoribosyl-AMP cyclohydrolase / phosphoribosyl-ATP pyrophosphohydrolase: hisIE (L3Q70_18570).
Step 3: Phosphoribosyl-AMP <=> 5-(5-Phospho-D-ribosylaminoformimino)-1-(5-phosphoribosyl)-imidazole-4-carboxamide. Phosphoribosyl-AMP + H2O <=> 5-(5-Phospho-D-ribosylaminoformimino)-1-(5-phosphoribosyl)-imidazole-4-carboxamide (R04037, EC 3.5.4.19). Catalysed by phosphoribosyl-AMP cyclohydrolase / phosphoribosyl-ATP pyrophosphohydrolase: hisIE.
Step 4: 5-(5-Phospho-D-ribosylaminoformimino)-1-(5-phosphoribosyl)-imidazole-4-carboxamide <=> N-(5'-Phospho-D-1'-ribulosylformimino)-5-amino-1-(5''-phospho-D-ribosyl)-4-imidazolecarboxamide. Reaction R04640.
Step 5: N-(5'-Phospho-D-1'-ribulosylformimino)-5-amino-1-(5''-phospho-D-ribosyl)-4-imidazolecarboxamide <=> D-erythro-1-(Imidazol-4-yl)glycerol 3-phosphate. N-(5'-Phospho-D-1'-ribulosylformimino)-5-amino-1-(5''-phospho-D-ribosyl)-4-imidazolecarboxamide + L-Glutamine <=> D-erythro-1-(Imidazol-4-yl)glycerol 3-phosphate + 1-(5'-Phosphoribosyl)-5-amino-4-imidazolecarboxamide + L-Glutamate (R04558, EC 4.3.2.10). Catalysed by imidazole glycerol-phosphate synthase subunit HisF: hisF (L3Q70_18565); imidazole glycerol-phosphate synthase subunit HisH: hisH (L3Q70_18555).
Step 6: D-erythro-1-(Imidazol-4-yl)glycerol 3-phosphate <=> 3-(Imidazol-4-yl)-2-oxopropyl phosphate. D-erythro-1-(Imidazol-4-yl)glycerol 3-phosphate <=> 3-(Imidazol-4-yl)-2-oxopropyl phosphate + H2O (R03457, EC 4.2.1.19). Catalysed by imidazoleglycerol-phosphate dehydratase / histidinol-phosphatase: hisB (L3Q70_18550).
Step 7: 3-(Imidazol-4-yl)-2-oxopropyl phosphate <=> L-Histidinol phosphate. L-Histidinol phosphate + 2-Oxoglutarate <=> 3-(Imidazol-4-yl)-2-oxopropyl phosphate + L-Glutamate (R03243, EC 2.6.1.9). Catalysed by histidinol-phosphate aminotransferase: hisC (L3Q70_18545).
Step 8: L-Histidinol phosphate <=> L-Histidinol. L-Histidinol phosphate + H2O <=> L-Histidinol + Orthophosphate (R03013, EC 3.1.3.15). Catalysed by imidazoleglycerol-phosphate dehydratase / histidinol-phosphatase: hisB.
Step 9: L-Histidinol <=> L-Histidinal. L-Histidinol + NAD+ <=> L-Histidinal + NADH + H+ (R03012, EC 1.1.1.23). Catalysed by histidinol dehydrogenase: hisD (L3Q70_18540).
Step 10: L-Histidinal <=> L-Histidine. L-Histidinal + H2O + NAD+ <=> L-Histidine + NADH + H+ (R01163, EC 1.1.1.23). Catalysed by histidinol dehydrogenase: hisD.

De novo purine biosynthesis, PRPP + glutamine => IMP (module M00048, complete in this genome)
Step 1: 5-Phospho-alpha-D-ribose 1-diphosphate + L-Glutamine <=> 5-Phosphoribosylamine. 5-Phosphoribosylamine + Diphosphate + L-Glutamate <=> L-Glutamine + 5-Phospho-alpha-D-ribose 1-diphosphate + H2O (R01072, EC 2.4.2.14). Catalysed by amidophosphoribosyltransferase: purF (L3Q70_11155).
Step 2: 5-Phosphoribosylamine <=> 5'-Phosphoribosylglycinamide. ATP + 5-Phosphoribosylamine + Glycine <=> ADP + Orthophosphate + 5'-Phosphoribosylglycinamide (R04144, EC 6.3.4.13). Catalysed by phosphoribosylamine---glycine ligase: purD (L3Q70_13690).
Step 3: 5'-Phosphoribosylglycinamide <=> 5'-Phosphoribosyl-N-formylglycinamide. 10-Formyltetrahydrofolate + 5'-Phosphoribosylglycinamide <=> Tetrahydrofolate + 5'-Phosphoribosyl-N-formylglycinamide (R04325, EC 2.1.2.2). Catalysed by phosphoribosylglycinamide formyltransferase 1: purN (L3Q70_10090).
Step 4: 5'-Phosphoribosyl-N-formylglycinamide <=> 2-(Formamido)-N1-(5'-phosphoribosyl)acetamidine. ATP + 5'-Phosphoribosyl-N-formylglycinamide + L-Glutamine + H2O <=> ADP + Orthophosphate + 2-(Formamido)-N1-(5'-phosphoribosyl)acetamidine + L-Glutamate (R04463, EC 6.3.5.3). Catalysed by phosphoribosylformylglycinamidine synthase: purL (L3Q70_13590).
Step 5: 2-(Formamido)-N1-(5'-phosphoribosyl)acetamidine <=> Aminoimidazole ribotide. ATP + 2-(Formamido)-N1-(5'-phosphoribosyl)acetamidine <=> ADP + Orthophosphate + Aminoimidazole ribotide (R04208, EC 6.3.3.1). Catalysed by phosphoribosylformylglycinamidine cyclo-ligase: purM (L3Q70_10085).
Step 6: Aminoimidazole ribotide <=> 5-Carboxyamino-1-(5-phospho-D-ribosyl)imidazole. Reaction R07404.
Step 7: 5-Carboxyamino-1-(5-phospho-D-ribosyl)imidazole <=> 1-(5-Phospho-D-ribosyl)-5-amino-4-imidazolecarboxylate. Reaction R07405.
Step 8: 1-(5-Phospho-D-ribosyl)-5-amino-4-imidazolecarboxylate <=> 1-(5'-Phosphoribosyl)-5-amino-4-(N-succinocarboxamide)-imidazole. ATP + 1-(5-Phospho-D-ribosyl)-5-amino-4-imidazolecarboxylate + L-Aspartate <=> ADP + Orthophosphate + 1-(5'-Phosphoribosyl)-5-amino-4-(N-succinocarboxamide)-imidazole (R04591, EC 6.3.2.6). Catalysed by phosphoribosylaminoimidazole-succinocarboxamide synthase: L3Q70_13845.
Step 9: 1-(5'-Phosphoribosyl)-5-amino-4-(N-succinocarboxamide)-imidazole <=> 1-(5'-Phosphoribosyl)-5-amino-4-imidazolecarboxamide. 1-(5'-Phosphoribosyl)-5-amino-4-(N-succinocarboxamide)-imidazole <=> Fumarate + 1-(5'-Phosphoribosyl)-5-amino-4-imidazolecarboxamide (R04559, EC 4.3.2.2). Catalysed by adenylosuccinate lyase: purB (L3Q70_07705).
Step 10: 1-(5'-Phosphoribosyl)-5-amino-4-imidazolecarboxamide <=> 1-(5'-Phosphoribosyl)-5-formamido-4-imidazolecarboxamide. 10-Formyltetrahydrofolate + 1-(5'-Phosphoribosyl)-5-amino-4-imidazolecarboxamide <=> Tetrahydrofolate + 1-(5'-Phosphoribosyl)-5-formamido-4-imidazolecarboxamide (R04560, EC 2.1.2.3). Catalysed by phosphoribosylaminoimidazolecarboxamide formyltransferase / IMP cyclohydrolase: purH (L3Q70_13680).
Step 11: 1-(5'-Phosphoribosyl)-5-formamido-4-imidazolecarboxamide <=> IMP. IMP + H2O <=> 1-(5'-Phosphoribosyl)-5-formamido-4-imidazolecarboxamide (R01127, EC 3.5.4.10). Catalysed by phosphoribosylaminoimidazolecarboxamide formyltransferase / IMP cyclohydrolase: purH.

Deoxyribonucleotide biosynthesis, ADP/GDP/CDP/UDP => dATP/dGTP/dCTP/dUTP (module M00053, complete in this genome)
Step 1: ADP <=> dADP. dADP + Thioredoxin disulfide + H2O <=> Thioredoxin + ADP (R02017, EC 1.17.4.1). Catalysed by ribonucleoside-diphosphate reductase alpha chain: nrdA (L3Q70_07990); ribonucleoside-diphosphate reductase beta chain: nrdB (L3Q70_07985).
Step 2: dADP <=> dATP. ATP + dADP <=> ADP + dATP (R01137, EC 2.7.4.6). Catalysed by nucleoside-diphosphate kinase: ndk (L3Q70_19995).
Step 3: New starting compound: GDP <=> dGDP. dGDP + Thioredoxin disulfide + H2O <=> GDP + Thioredoxin (R02019, EC 1.17.4.1). Catalysed by ribonucleoside-diphosphate reductase alpha chain: nrdA; ribonucleoside-diphosphate reductase beta chain: nrdB.
Step 4: dGDP <=> dGTP. ATP + dGDP <=> ADP + dGTP (R01857, EC 2.7.4.6). Catalysed by nucleoside-diphosphate kinase: ndk.
Step 5: New starting compound: CDP <=> dCDP. dCDP + Thioredoxin disulfide + H2O <=> Thioredoxin + CDP (R02024, EC 1.17.4.1). Catalysed by ribonucleoside-diphosphate reductase alpha chain: nrdA; ribonucleoside-diphosphate reductase beta chain: nrdB.
Step 6: dCDP <=> dCTP. ATP + dCDP <=> ADP + dCTP (R02326, EC 2.7.4.6). Catalysed by nucleoside-diphosphate kinase: ndk.
Step 7: New starting compound: UDP <=> dUDP. dUDP + Thioredoxin disulfide + H2O <=> Thioredoxin + UDP (R02018, EC 1.17.4.1). Catalysed by ribonucleoside-diphosphate reductase alpha chain: nrdA; ribonucleoside-diphosphate reductase beta chain: nrdB.
Step 8: dUDP <=> dUTP. ATP + dUDP <=> ADP + dUTP (R02331, EC 2.7.4.6). Catalysed by nucleoside-diphosphate kinase: ndk.

Cobalamin biosynthesis, cobyrinate a,c-diamide => cobalamin (module M00122, complete in this genome)
Step 1: Cob(II)yrinate a,c diamide <=> Adenosyl cobyrinate a,c diamide. 2 ATP + 2 Cob(II)yrinate a,c diamide + [Reduced NADPH---hemoprotein reductase] <=> 2 Triphosphate + 2 Adenosyl cobyrinate a,c diamide + [Oxidized NADPH---hemoprotein reductase] (R12184, EC 2.5.1.17). Catalysed by cob(I)alamin adenosyltransferase: cobO (L3Q70_03760).
Step 2: Adenosyl cobyrinate a,c diamide <=> Adenosyl cobyrinate hexaamide. Reaction R05225.
Step 3: Adenosyl cobyrinate hexaamide <=> Adenosyl cobinamide. ATP + Adenosyl cobyrinate hexaamide + (R)-1-Aminopropan-2-ol <=> ADP + Orthophosphate + Adenosyl cobinamide (R07302, EC 6.3.1.10). Catalysed by adenosylcobinamide-phosphate synthase: ampE (L3Q70_04285).
Step 4: Adenosyl cobinamide <=> Adenosyl cobinamide phosphate. Adenosyl cobinamide + ATP <=> Adenosyl cobinamide phosphate + ADP (R05221, EC 2.7.1.156). Catalysed by adenosylcobinamide kinase / adenosylcobinamide-phosphate guanylyltransferase: cobU (L3Q70_03750). Alternatively: Adenosyl cobinamide + GTP <=> Adenosyl cobinamide phosphate + GDP (R06558, EC 2.7.1.156). Catalysed by adenosylcobinamide kinase / adenosylcobinamide-phosphate guanylyltransferase: cobU.
* Alternative to steps 3-4: Adenosyl cobyrinate hexaamide <=> Adenosyl cobinamide phosphate. Adenosyl cobyrinate hexaamide + D-1-Aminopropan-2-ol O-phosphate + ATP <=> Adenosyl cobinamide phosphate + ADP + Orthophosphate (R06529, EC 6.3.1.10). Catalysed by adenosylcobinamide-phosphate synthase: ampE.
Step 5: Adenosyl cobinamide phosphate <=> Adenosine-GDP-cobinamide. Adenosyl cobinamide phosphate + GTP <=> Adenosine-GDP-cobinamide + Diphosphate (R05222, EC 2.7.7.62). Catalysed by adenosylcobinamide kinase / adenosylcobinamide-phosphate guanylyltransferase: cobU.
Step 6: New starting compound: Dimethylbenzimidazole <=> N1-(5-Phospho-alpha-D-ribosyl)-5,6-dimethylbenzimidazole. Nicotinate D-ribonucleotide + Dimethylbenzimidazole <=> Nicotinate + N1-(5-Phospho-alpha-D-ribosyl)-5,6-dimethylbenzimidazole + H+ (R04148, EC 2.4.2.21). Catalysed by nicotinate-nucleotide--dimethylbenzimidazole phosphoribosyltransferase: cobT (L3Q70_03740).
Step 7: N1-(5-Phospho-alpha-D-ribosyl)-5,6-dimethylbenzimidazole <=> alpha-Ribazole. Reaction R04594.
Step 8: Adenosine-GDP-cobinamide + alpha-Ribazole <=> Cobamide coenzyme. Cobamide coenzyme + GMP <=> Adenosine-GDP-cobinamide + alpha-Ribazole (R05223, EC 2.7.8.26). Catalysed by adenosylcobinamide-GDP ribazoletransferase: L3Q70_03745.

Glycolysis (Embden-Meyerhof pathway), glucose => pyruvate (module M00001, complete in this genome)
Step 1: alpha-D-Glucose <=> alpha-D-Glucose 6-phosphate. ATP + alpha-D-Glucose <=> ADP + alpha-D-Glucose 6-phosphate (R01786, EC 2.7.1.2). Catalysed by glucokinase: glk (L3Q70_07515).
Step 2: alpha-D-Glucose 6-phosphate <=> D-Fructose 6-phosphate. Reaction R13199 (pgi), as in step 9 of module M00004.
Step 3: D-Fructose 6-phosphate <=> D-Fructose 1,6-bisphosphate. Reaction R00756 or R05805.
Step 4: D-Fructose 1,6-bisphosphate <=> Glycerone phosphate + D-Glyceraldehyde 3-phosphate (R01068, EC 4.1.2.13). Catalysed by fructose-bisphosphate aldolase, class II: fba (L3Q70_12985).
Step 5: Glycerone phosphate <=> D-Glyceraldehyde 3-phosphate. D-Glyceraldehyde 3-phosphate <=> Glycerone phosphate (R01015, EC 5.3.1.1). Catalysed by triosephosphate isomerase (TIM): tpiA (L3Q70_05830).
Step 6: D-Glyceraldehyde 3-phosphate <=> 3-Phospho-D-glyceroyl phosphate. Reaction R01061 or R01063.
Step 7: 3-Phospho-D-glyceroyl phosphate <=> 3-Phospho-D-glycerate. Reaction R01512.
Step 8: 3-Phospho-D-glycerate <=> 2-Phospho-D-glycerate. 2-Phospho-D-glycerate <=> 3-Phospho-D-glycerate (R01518, EC 5.4.2.12). Catalysed by 2,3-bisphosphoglycerate-independent phosphoglycerate mutase: gpmM (L3Q70_02560).
Step 9: 2-Phospho-D-glycerate <=> Phosphoenolpyruvate. 2-Phospho-D-glycerate <=> Phosphoenolpyruvate + H2O (R00658, EC 4.2.1.11). Catalysed by enolase 1/2/3: eno (L3Q70_12090).
Step 10: Phosphoenolpyruvate <=> Pyruvate. ATP + Pyruvate <=> ADP + Phosphoenolpyruvate (R00200, EC 2.7.1.40). Catalysed by pyruvate kinase: pyk (L3Q70_08785).

Lysine biosynthesis, succinyl-DAP pathway, aspartate => lysine (module M00016, complete in this genome)
Step 1: L-Aspartate <=> 4-Phospho-L-aspartate. ATP + L-Aspartate <=> ADP + 4-Phospho-L-aspartate (R00480, EC 2.7.2.4). Catalysed by aspartate kinase: lysC (L3Q70_09885), L3Q70_12440; bifunctional aspartokinase / homoserine dehydrogenase 1: thrA (L3Q70_03585).
Step 2: 4-Phospho-L-aspartate <=> L-Aspartate 4-semialdehyde. Reaction R02291.
Step 3: L-Aspartate 4-semialdehyde <=> (2S,4S)-4-Hydroxy-2,3,4,5-tetrahydrodipicolinate. L-Aspartate 4-semialdehyde + Pyruvate <=> (2S,4S)-4-Hydroxy-2,3,4,5-tetrahydrodipicolinate + H2O (R10147, EC 4.3.3.7). Catalysed by 4-hydroxy-tetrahydrodipicolinate synthase: dapA (L3Q70_01060), dapA (L3Q70_19025).
